Reactions with no subsystem in Parabacteroides merdae ATCC 43184
Subsystem of AGORA2 Parabacteroides merdae ATCC 43184, a genome-scale metabolic model of Parabacteroides merdae ATCC 43184, version 2.01. It holds 4 reactions and 1 gene.

1. R-6-Hydroxywarfarin Glucuronate beta-glucuronidase (R_6OH_WARF_GLC_GLCAASE)
   R-6-Hydroxywarfarin Glucuronate + H2O → R-6-Hydroxywarfarin + D-glucuronate + 2 H+  (cytoplasm)
   Genes: 411477.4.192_56.peg

2. R-7-Hydroxy Warfarin Glucuronate beta-glucuronidase (R_7OH_WARF_GLC_GLCAASE)
   R-7-Hydroxy Warfarin Glucuronate + H2O → R-7-Hydroxywarfarin + D-glucuronate + 2 H+  (cytoplasm)
   Genes: 411477.4.192_56.peg

3. R-8-Hydroxywarfarin Glucuronate beta-glucuronidase (R_8OH_WARF_GLC_GLCAASE)
   R-8-Hydroxywarfarin Glucuronate + H2O → R-8-Hydroxywarfarin + D-glucuronate + 2 H+  (cytoplasm)
   Genes: 411477.4.192_56.peg

4. biomass536
   0.0078094 acyl carrier protein + 0.029088 Peptidoglycan polymer (n subunits) + 0.50006 L-alanine + 0.0078094 S-Adenosyl-L-methionine + 0.28827 L-arginine + 0.23468 L-asparagine + 0.23468 L-aspartate + 40.1701 ATP + 0.0078094 calcium(2+) + 0.0078094 Chloride + 0.0078094 CoA + 0.0078094 Co2+ + 0.029088 core oligosaccharide lipid A + 0.12988 CTP + 0.0078094 Cu2+ + 0.08898 L-cysteine + 0.011747 dATP + 0.011747 dCTP + 0.011747 dGTP + DNA replication + 0.02504 dTDP-L-rhamnose + 0.011747 dTTP + 0.0078094 FAD + 0.0078094 Fe2+ + 0.0078094 Fe3+ + 0.25601 L-glutamine + 0.25601 L-glutamate + 0.5958 Glycine + 0.2091 GTP + 34.7965 H2O + 0.092623 L-histidine + 0.28255 L-isoleucine + 0.0078094 potassium + 0.02504 KDO(2)-lipid IV(A) with laurate + 0.43866 L-leucine + 0.33355 L-lysine + 0.14934 L-methionine + 0.0078094 magnesium + 0.0078094 Mn2+ + 0.0078094 NAD+ + 0.0078094 NADP+ + 0.18056 L-phenylalanine + 0.21543 L-proline + Protein biosynthesis + 0.0078094 Pyridoxal 5-phosphate + 0.0078094 Riboflavin + RNA transcription + 0.2097 L-serine + 0.0078094 sulfate + 0.24665 L-threonine + 0.055157 L-tryptophan + 0.13425 L-tyrosine + 0.029088 Undecaprenyl diphosphate + 0.14027 UTP + 0.4116 L-valine + 0.0078094 Zinc → 0.029088 Peptidoglycan polymer (n-1 subunits) + 40 ADP + 0.0078094 apoprotein + Produced biomass + 40 H+ + 39.9922 phosphate + 0.6024 Diphosphate  (cytoplasm)